Path2Models BMID000000142329: Citrate cycle (TCA cycle)
Organism: Chlamydia trachomatis L2b/8200/07
21 reactions and 20 genes.
The model assigns no subsystems; reactions are grouped by the KEGG pathway of their KEGG reaction, so a group may be only a fragment of its pathway. Arrows are two-way because the pipeline did not curate directions.

- H(+) + oxalatosuccinate(3-) ⇌ CO(2) + 2-oxoglutarate in the intracellular. oxalosuccinate carboxy-lyase (2-oxoglutarate-forming) (EC 1.1.1.41, 1.1.1.42, 4.1.1.-), no gene assigned.
- 2 H(+) + 2-oxoglutarate + Thiamine diphosphate ⇌ CO(2) + 3-Carboxy-1-hydroxypropyl-ThPP in the intracellular. R00621 (EC 1.2.4.2), encoded by L2B8200_00056 or L2B8200_00057 or L2B8200_00414 or L2B8200_00584.
- [Dihydrolipoyllysine-residue succinyltransferase] S-succinyldihydrolipoyllysine + Thiamine diphosphate ⇌ 3-Carboxy-1-hydroxypropyl-ThPP + Enzyme N6-(lipoyl)lysine in the intracellular. R03316 (EC 1.2.4.2), encoded by L2B8200_00056 or L2B8200_00057 or L2B8200_00414 or L2B8200_00584.
- H(+) + [Dihydrolipoyllysine-residue acetyltransferase] S-acetyldihydrolipoyllysine + Thiamine diphosphate ⇌ 2-Hydroxyethyl-ThPP + Enzyme N6-(lipoyl)lysine in the intracellular. R03270 (EC 1.2.4.1), encoded by L2B8200_00250 or L2B8200_00251 or L2B8200_00252 or L2B8200_00584.
- H(+) + H(+) + pyruvate + Thiamine diphosphate ⇌ CO(2) + 2-Hydroxyethyl-ThPP in the intracellular. pyruvate:thiamin diphosphate acetaldehydetransferase (decarboxylating) (EC 1.2.4.1, 2.2.1.6, 4.1.1.1), encoded by L2B8200_00250 or L2B8200_00251 or L2B8200_00252 or L2B8200_00584 or MetaCyc_GJU4_259_MONOMER or MetaCyc_GJU4_260_MONOMER or MetaCyc_GJU4_261_MONOMER.
- H(+) + oxaloacetate + GTP ⇌ CO(2) + GDP(2-) + phosphoenolpyruvate in the intracellular. GTP:oxaloacetate carboxy-lyase (adding GTP;phosphoenolpyruvate-forming) (EC 4.1.1.32), encoded by L2B8200_00750 or MetaCyc_GJU4_751_MONOMER.
- H(+) + CO(2) + phosphoenolpyruvate + IDP ⇌ ITP(3-) + oxaloacetate in the intracellular. ITP:oxaloacetate carboxy-lyase (adding ITP; phosphoenolpyruvate-forming) (EC 4.1.1.32, 4.1.1.49), encoded by L2B8200_00750.
- H(+) + phosphate + IDP + succinyl-CoA(5-) ⇌ CoA + succinate(2-) + ITP(3-) in the intracellular. Succinate:CoA ligase (IDP-forming) (EC 6.2.1.4), encoded by L2B8200_00874 or L2B8200_00875.
- ADP + phosphate + succinyl-CoA(5-) ⇌ CoA + succinate(2-) + ATP in the intracellular. Succinate:CoA ligase (ADP-forming) (EC 6.2.1.4, 6.2.1.5), encoded by L2B8200_00874 or L2B8200_00875.
- H(+) + CoA + succinate(2-) + GTP ⇌ GDP(2-) + phosphate + succinyl-CoA(5-) in the intracellular. Succinate:CoA ligase (GDP-forming) (EC 6.2.1.4), encoded by L2B8200_00874 or L2B8200_00875.
- dihydrolipoylprotein + succinyl-CoA(5-) ⇌ CoA + [Dihydrolipoyllysine-residue succinyltransferase] S-succinyldihydrolipoyllysine in the intracellular. succinyl-CoA:enzyme N6-(dihydrolipoyl)lysine S-succinyltransferase (EC 2.3.1.61), encoded by L2B8200_00057 or L2B8200_00414 or L2B8200_00056 or L2B8200_00584.
- 2 H(+) + CO(2) + 2 reduced ferredoxin + succinyl-CoA(5-) ⇌ CoA + 2 oxidized ferredoxin + 2-oxoglutarate in the intracellular. 2-oxoglutarate:ferredoxin oxidoreductase (decarboxylating) (EC 1.2.7.3), encoded by L2B8200_00056 or L2B8200_00057 or L2B8200_00414 or L2B8200_00584.
- H(+) + CO(2) + reduced ferredoxin + acetyl-CoA(4-) ⇌ CoA + oxidized ferredoxin + pyruvate in the intracellular. pyruvate:ferredoxin 2-oxidoreductase (CoA-acetylating) (EC 1.2.7.-, 1.2.7.1), encoded by L2B8200_00250 or L2B8200_00251 or L2B8200_00252 or L2B8200_00584.
- succinate(2-) + Ubiquinone ⇌ Ubiquinol + fumarate(2-) in the intracellular. Succinate:ubiquinone oxidoreductase (EC 1.3.5.1), encoded by L2B8200_00618 or L2B8200_00619 or L2B8200_00620.
- H2O + fumarate(2-) ⇌ (S)-malate in the intracellular. (S)-malate hydro-lyase (fumarate-forming) (EC 4.2.1.2), encoded by L2B8200_00912.
- H(+) + NADH(2-) + oxaloacetate ⇌ NAD(+) + (S)-malate in the intracellular. (S)-malate:NAD+ oxidoreductase (EC 1.1.1.299, 1.1.1.37, 1.1.1.38), encoded by L2B8200_00389.
- H(+) + NADH(2-) + Enzyme N6-(lipoyl)lysine ⇌ dihydrolipoylprotein + NAD(+) in the intracellular. enzyme N6-(dihydrolipoyl)lysine:NAD+ oxidoreductase (EC 1.8.1.4), encoded by L2B8200_00584 or L2B8200_00056 or L2B8200_00057 or L2B8200_00414 or L2B8200_00351 or L2B8200_00250 or L2B8200_00251 or L2B8200_00252.
- dihydrolipoylprotein + acetyl-CoA(4-) ⇌ CoA + [Dihydrolipoyllysine-residue acetyltransferase] S-acetyldihydrolipoyllysine in the intracellular. acetyl-CoA:enzyme N6-(dihydrolipoyl)lysine S-acetyltransferase (EC 2.3.1.12), encoded by L2B8200_00252 or L2B8200_00250 or L2B8200_00251 or L2B8200_00584.
- CO(2) + ADP + phosphoenolpyruvate ⇌ ATP + oxaloacetate in the intracellular. ATP:oxaloacetate carboxy-lyase (transphosphorylating;phosphoenolpyruvate-forming) (EC 4.1.1.49), encoded by L2B8200_00750 or MetaCyc_GJU4_751_MONOMER.
- H2O + acetyl-CoA(4-) + oxaloacetate ⇌ H(+) + CoA + citrate in the intracellular. acetyl-CoA:oxaloacetate C-acetyltransferase (thioester-hydrolysing) (EC 2.3.3.1, 2.3.3.3, 4.1.3.7), no gene assigned.
- H2O + cis-aconitate(3-) ⇌ citrate in the intracellular. citrate hydro-lyase (cis-aconitate-forming) (EC 4.2.1.3, 4.2.1.4), no gene assigned.